BTH_iAH991_w_gprs_copy (wbryant/incognito), a genome-scale metabolic model of Bacteroides thetaiotaomicron VPI-5482: subsystems with one or two reactions
The model file names no subsystems; reactions are grouped by the subsystem or pathway that their identifiers have in BiGG, VMH, KEGG or MetaCyc, so a group may be only a fragment of its pathway.

1. L,L-diaminopimelate aminotransferase (irreversible)
   H2O + H+ + 2,3,4,5-Tetrahydrodipicolinate + L-Glutamate -> LL-2,6-Diaminoheptanedioate + 2-Oxoglutarate  (cytoplasm)
   Genes: BT_0547
2. 2,3,4,5-Tetrahydrodipicolinate conversion to L-2-Amino-6-oxopimelate (spontaneous)
   H2O + H+ + 2,3,4,5-Tetrahydrodipicolinate -> L-2-Amino-6-oxopimelate  (cytoplasm)
Subsystem: Lysine metabolism

1. serine C-palmitoyltransferase, EC 2.3.1.50
   H+ + Palmitoyl-CoA (n-C16:0CoA) + L-Serine -> CoA + (2S)-1-hydroxy-3-oxooctadecan-2-aminium + CO2  (cytoplasm)
   Genes: BT_0870
2. 3-Dehydrosphinganine reductase, EC 1.1.1.102
   H+ + NADPH + (2S)-1-hydroxy-3-oxooctadecan-2-aminium -> NADP+ + sphinganine(1+)  (cytoplasm)
Subsystem: Sphingolipid metabolism

1. 7-alpha-hydroxysteroid dehydrogenase
   Cholate + NAD+ <-> H+ + 3alpha,12alpha-Dihydroxy-7-oxo-5beta-cholanate + NADH  (cytoplasm)
   Genes: BT_1911
Subsystem: Bile acid metabolism

1. N-acetylglucosamine kinase, EC 2.7.1.59
   ATP(4-) + N-Acetyl-D-glucosamine -> H+ + ADP + N-Acetyl-D-glucosamine 6-phosphate  (cytoplasm)
   Genes: BT_2493 or BT_4654
Subsystem: Murein Recycling

1. phosphoacetylglucosamine mutase, EC 5.4.2.3
   N-Acetyl-D-glucosamine 6-phosphate <-> N-Acetyl-D-glucosamine 1-phosphate  (cytoplasm)
2. UDP-N-acetyl-D-glucosamine 4-epimerase, EC 5.1.3.2, 5.1.3.7
   UDP-N-acetyl-D-glucosamine <-> UDP-N-acetyl-D-galactosamine  (cytoplasm)
   Genes: BT_0623 or BT_2887
Subsystem: Aminosugars metabolism

1. acetyl-CoA synthase (propionate), EC 6.2.1.17
   CoA + ATP(4-) + Propionate (n-C3:0) -> AMP + Diphosphate + Propanoyl-CoA  (cytoplasm)
   Genes: BT_2924
2. Methylmalonyl-CoA mutase
   Succinyl-CoA <-> (R)-Methylmalonyl-CoA  (cytoplasm)
   Genes: BT_2090 and BT_2091
Subsystem: Propanoate metabolism

1. adenylate kinase (Inorganic triphosphate), EC 2.7.4.3
   AMP + Inorganic triphosphate <-> ADP + Diphosphate  (cytoplasm)
   Genes: BT_4387
2. CTP synthase (NH3), EC 6.3.4.2
   ATP(4-) + Ammonium + UTP -> 2 H+ + phosphate + ADP + CTP  (cytoplasm)
   Genes: BT_0590
Subsystem: Nucleotide Metabolism

1. 4-amino-5-hydroxymethyl-2-methylpyrimidine synthetase
   2 H+ + 5-amino-1-(5-phospho-D-ribosyl)imidazole -> phosphate + 4-Amino-5-hydroxymethyl-2-methylpyrimidine + Glycolaldehyde  (cytoplasm)
   Genes: BT_0650
2. Thiamin pyrophosphokinase (EC 2.7.6.2)
   ATP(4-) + Thiamin -> H+ + AMP + Thiamine diphosphate  (cytoplasm)
   Genes: BT_2397
Subsystem: Thiamine metabolism

1. phosphoribosylaminoimidazole carboxylase, EC 4.1.1.21
   CO2 + 5-amino-1-(5-phospho-D-ribosyl)imidazole <-> H+ + 5-amino-1-(5-phospho-D-ribosyl)imidazole-4-carboxylate  (cytoplasm)
   Genes: BT_2518
Subsystem: IMP Biosynthesis

1. N-acetylmuramoyl-L-alanine amidase, EC 3.5.1.28
   H2O + N-Acetyl-D-muramoyl-L-alanine -> L-Alanine + N-Acetyl-D-muramoate  (cytoplasm)
   Genes: BT_1991 or BT_2027 or BT_2141 or BT_3200 or BT_4736 or BT_0706 or BT_1168 or BT_1519 or BT_1641 or BT_1706 or BT_4031
Subsystem: Peptidoglycan biosynthesis

1. arginase, EC 3.5.3.1
   H2O + L-Arginine -> Ornithine + Urea  (cytoplasm)
   Genes: BT_1099
Subsystem: Urea cycle/amino group metabolism

1. L-arginine transport via ABC system, EC 3.6.3.21
   H2O [cytoplasm] + ATP(4-) [cytoplasm] + L-Arginine [extracellular] -> H+ [cytoplasm] + phosphate [cytoplasm] + ADP [cytoplasm] + L-Arginine [cytoplasm]
   Genes: BT_4049
2. raffinose transport via ABC system (import)
   H2O [cytoplasm] + ATP(4-) [cytoplasm] + Raffinose [extracellular] -> H+ [cytoplasm] + phosphate [cytoplasm] + ADP [cytoplasm] + Raffinose [cytoplasm]
Subsystem: ATP-driven transport

1. ATP maintenance requirement, EC 3.6.1.15, 3.6.1.3, 3.6.1.5
   H2O + ATP(4-) -> H+ + phosphate + ADP  (cytoplasm)
2. nucleoside-triphosphatase (ATP), EC 3.6.1.15, 3.6.1.3, 3.6.1.5
   H2O + ATP(4-) -> H+ + phosphate + ADP  (cytoplasm)
   Genes: BT_3128
Subsystem: Biomass and maintenance functions

1. ATP synthase (four protons for one ATP)
   phosphate [cytoplasm] + ADP [cytoplasm] + 4 H+ [extracellular] -> H2O [cytoplasm] + 3 H+ [cytoplasm] + ATP(4-) [cytoplasm]
   Genes: BT_0711 and BT_0712 and BT_0714 and BT_0715 and BT_0716 and BT_0717 and BT_0718 and BT_0719
2. hydrogen:ferredoxin oxidoreductase
   Reduced ferredoxin <-> Oxidized ferredoxin + H2  (cytoplasm)
   Genes: BT_1210 or BT_0124 or BT_1834
Subsystem: Respiration

1. Choline sulfate sulfohydrolase, EC 3.1.6.6
   H2O + Choline sulfate -> H+ + Choline + Sulfate  (cytoplasm)
   Genes: BT_1918 or BT_3349
Subsystem: Alternate Carbon and Nitrogen source, Amines and Polyamines Metabolism

1. cytochrome oxidase bd (menaquinol-8: 2 protons)
   2 H+ [cytoplasm] + Menaquinol 8 [cytoplasm] + 0.5 O2 [cytoplasm] -> H2O [cytoplasm] + 2 H+ [extracellular] + Menaquinone 8 [cytoplasm]
   Genes: BT_3053 or (BT_1209 and BT_1210)
Subsystem: Redox Metabolism

1. dCMP deaminase, EC 3.5.4.12
   H2O + H+ + dCMP <-> Ammonium + dUMP  (cytoplasm)
   Genes: BT_4260
2. uridine kinase (ITP:Uridine), EC 2.7.1.48
   Uridine + ITP -> H+ + UMP + IDP  (cytoplasm)
   Genes: BT_0184 or BT_2527
Subsystem: Pyrimidine metabolism

1. 2-dehydro-3-deoxy-phosphogluconate aldolase, EC 4.1.3.16, 4.1.3.42
   4-Hydroxy-2-oxoglutarate <-> pyruvate + Glyoxylate  (cytoplasm)
   Genes: BT_0489
Subsystem: Glyoxylate and dicarboxylate metabolism

1. 1,4-dihydroxy-2-naphthoate octaprenyltransferase (demethylmenaquinol 7)
   10 H2O + 1,4-Dihydroxy-2-naphthoate + all-trans-Octaprenyl diphosphate -> 27 H+ + 6 CO2 + Diphosphate + 2-Demethylmenaquinol 7  (cytoplasm)
   Genes: BT_2014 or BT_2015
Subsystem: Coenzymes and prosthetic groups

1. GTP cyclohydrolase II
   3 H2O + GTP -> 2 H+ + Diphosphate + Formate + 2,5-Diamino-6-hydroxy-4-(5'-phosphoribosylamino)-pyrimidine  (cytoplasm)
   Genes: BT_2416
2. diaminohydroxyphosphoribosylaminopyrimidine deaminase
   H2O + H+ + 2,5-Diamino-6-hydroxy-4-(5'-phosphoribosylamino)-pyrimidine -> Ammonium + 5-Amino-6-(5'-phosphoribosylamino)uracil  (cytoplasm)
   Genes: BT_3728
Subsystem: Riboflavin metabolism

1. 7,8 dihydropteroate synthase (methanopterin)
   6-hydroxymethyl-dihydropterin pyrophosphate + 4-(B-D-ribofuranosyl)aminobenzene 5'-phosphate -> Diphosphate + 7,8-dihydropterin-6-ylmethyl-4-(B-D-ribofuranosyl) aminobenzene 5'-phosphate  (cytoplasm)
   Genes: BT_1410
Subsystem: Tetrahydramethanopterin Biosynthesis

1. fatty-acid--CoA ligase (tetradecanoate)
   CoA + ATP(4-) + tetradecanoate (n-C14:0) <-> Tetradecanoyl-CoA (n-C14:0CoA) + AMP + Diphosphate  (cytoplasm)
   Genes: BT_0684 or BT_1226 or BT_2154 or BT_2782 or BT_3550
Subsystem: Fatty Acid Degradation

1. ferroxidase, EC 1.16.3.1
   4 H+ + O2 + 4 Fe2+ -> 2 H2O + 4 Fe3+  (cytoplasm)
   Genes: BT_4715
Subsystem: Porphyrin and chlorophyll metabolism

1. trans,trans-Farnesyl-diphosphateisopentenyl-diphosphate, EC 2.5.1.29
   Isopentenyl diphosphate + Farnesyl diphosphate -> Diphosphate + Geranylgeranyl diphosphate  (cytoplasm)
   Genes: BT_3261 or BT_2058
Subsystem: Cholesterol metabolism

1. alpha-fucosidase, extracellular
   H2O + PA6 -> L-Fucose + de-Fuc form of PA6  (extracellular)
   Genes: BT_1842 or BT_2970 or BT_3665
Subsystem: N-Glycan Degradation

1. phosphoribosylglycinamide synthetase
   ATP(4-) + Glycine + 5-Phospho-beta-D-ribosylamine -> H+ + phosphate + ADP + N1-(5-Phospho-D-ribosyl)glycinamide  (cytoplasm)
   Genes: BT_3253
2. phosphoribosylglycinamide formyltransferase, irreversible
   10-Formyltetrahydrofolate + N1-(5-Phospho-D-ribosyl)glycinamide -> H+ + 5,6,7,8-Tetrahydrofolate + N2-Formyl-N1-(5-phospho-D-ribosyl)glycinamide  (cytoplasm)
   Genes: BT_2883 or BT_3360
Subsystem: Purine synthesis

1. glycine-cleavage complex, EC 1.4.4.2
   H+ + Glycine + Lipoylprotein -> CO2 + S-Aminomethyldihydrolipoylprotein  (cytoplasm)
   Genes: BT_1147
Subsystem: Glycine, serine and threonine metabolism

1. glycine cleavage complex, EC 2.1.2.10
   5,6,7,8-Tetrahydrofolate + S-Aminomethyldihydrolipoylprotein -> Ammonium + Dihydrolipolprotein + 5,10-Methylenetetrahydrofolate  (cytoplasm)
   Genes: BT_2519 and BT_4584
Subsystem: One carbon pool by folate

1. 4-aminobutyrate/glutamate antiport
   L-Glutamate [extracellular] + 4-Aminobutanoate [cytoplasm] <-> L-Glutamate [cytoplasm] + 4-Aminobutanoate [extracellular]
   Genes: BT_2573
Subsystem: Putative Transporters

1. glycerate kinase, EC 2.7.1.31
   ATP(4-) + (R)-Glycerate -> H+ + ADP + 3-Phospho-D-glycerate  (cytoplasm)
   Genes: BT_1437
Subsystem: Glyoxylate Metabolism

1. glycogen hydrolysis by samylases
   1124 H2O + glycogen (n=1500 repeat units) (glc alpha 1,4/6 glc) -> 750 D-Glucose + 375 Maltose  (extracellular)
   Genes: BT_3698 and BT_3701 and BT_3702
Subsystem: Glycogen Metabolism

1. gnnuc, EC 3.2.2.1, 3.2.2.8
   H2O + Guanosine -> D-Ribose + Guanine  (cytoplasm)
   Genes: BT_2808
2. nucleoside-diphosphate kinase (ATP:IDP), EC 2.7.4.6
   ATP(4-) + IDP <-> ADP + ITP  (cytoplasm)
   Genes: BT_3925
Subsystem: Purine metabolism

1. trans-hexaprenyltranstransferase, EC 2.5.1.-
   Isopentenyl diphosphate + all-trans-Hexaprenyl diphosphate -> Diphosphate + all-trans-Heptaprenyl diphosphate  (cytoplasm)
   Genes: BT_3261 or BT_2058
Subsystem: Teichoic acid biosynthesis

1. Histidinol-phosphate aminotransferase (EC 2.6.1.9)
   2-Oxoglutarate + L-Histidinol phosphate <-> L-Glutamate + 3-(Imidazol-4-yl)-2-oxopropyl phosphate  (cytoplasm)
   Genes: BT_0202
Subsystem: Amino acids and related molecules

1. b-ketoacyl synthetase (n-C14:0), EC 2.3.1.41
   17 H+ + 12 NADPH + Acetyl-CoA + 6 Malonyl-CoA -> 5 H2O + 7 CoA + 12 NADP+ + 6 CO2 + tetradecanoate (n-C14:0)  (cytoplasm)
   Genes: (BT_0122 and BT_3358) or (BT_3358 and BT_3834)
Subsystem: Lipids

1. b-ketoacyl synthetase (palmitate, n-C16:0), EC 2.3.1.41, 2.3.1.85
   20 H+ + 14 NADPH + Acetyl-CoA + 7 Malonyl-CoA -> 6 H2O + 8 CoA + 14 NADP+ + 7 CO2 + Hexadecanoate (n-C16:0)  (cytoplasm)
   Genes: (BT_0122 and BT_3358) or (BT_3358 and BT_3834)
Subsystem: Fatty acid elongation

1. potassium proton antiporter
   H+ [extracellular] + potassium [cytoplasm] <-> H+ [cytoplasm] + potassium [extracellular]
   Genes: (BT_4097 and BT_4098) or (BT_4665 and BT_4666)
2. Nitrite transport in
   Nitrite [cytoplasm] -> Nitrite [extracellular]
Subsystem: Channel-type facilitator

1. L-arogenate:2-oxoglutarate aminotransferase
   L-Arogenate + Oxaloacetate <-> H+ + L-Aspartate + Prephenate  (cytoplasm)
   Genes: BT_3935
2. phenylacetate-CoA ligase
   CoA + ATP(4-) + Phenylacetic acid <-> AMP + Diphosphate + Phenylacetyl-CoA  (cytoplasm)
   Genes: BT_0428 or BT_0571
Subsystem: Phenylalanine metabolism

1. Laminarinase (extracellular)
   14 H2O + laminarin (n=30 repeat units, beta -1,3 glc) -> 15 Laminaribiose  (extracellular)
   Genes: BT_2550 or BT_2824 or BT_3683
Subsystem: Laminarine Metabolism

1. malic enzyme (NADP), EC 1.1.1.40
   NADP+ + L-Malate -> pyruvate + NADPH + CO2  (cytoplasm)
   Genes: BT_1969
Subsystem: Anaplerotic Reactions

1. NAD kinase (dTTP), EC 2.7.1.23
   NAD+ + dTTP -> H+ + NADP+ + dTDP  (cytoplasm)
   Genes: BT_3917
Subsystem: Nucleotides and nucleic acids

1. Nicotinamide ribonucleotide phosphohydrolase
   H2O + NMN -> phosphate + N-Ribosylnicotinamide  (cytoplasm)
   Genes: BT_1236 or (BT_2440 and BT_2441)
Subsystem: Vitamin B2 metabolism

1. Cytochrome c nitrite reductase
   2 H2O + Ammonium + 6 Ferricytochrome c-553 <-> 8 H+ + 6 Ferrocytochrome c-553 + Nitrite  (cytoplasm)
   Genes: BT_1417
Subsystem: Nitrate Reduction Pathway

1. ornithine transport via ABC system, EC 3.6.3.21
   H2O [cytoplasm] + ATP(4-) [cytoplasm] + Ornithine [extracellular] -> H+ [cytoplasm] + phosphate [cytoplasm] + ADP [cytoplasm] + Ornithine [cytoplasm]
   Genes: BT_4049
Subsystem: ORN transport

1. pyruvate carboxylase, EC 6.4.1.1
   pyruvate + ATP(4-) + Bicarbonate -> H+ + phosphate + ADP + Oxaloacetate  (cytoplasm)
   Genes: BT_1196
2. Pyruvate dehydrogenase (dihydrolipoamide dehydrogenase) reversible, EC 1.8.1, 1.8.1.4
   NAD+ + Dihydrolipoamide <-> H+ + NADH + Lipoamide  (cytoplasm)
   Genes: BT_0309 or BT_1542 or BT_3186
Subsystem: TCA cycle

1. pyruvate dehydrogenase (lipoamide), EC 1.2.4.1
   H+ + pyruvate + Lipoamide -> CO2 + S-Acetyldihydrolipoamide  (cytoplasm)
   Genes: BT_0311
2. pyruvate dehydrogenase (dihydrolipoamide) reversible, EC 2.3.1.12, 2.3.1.168
   CoA + S-Acetyldihydrolipoamide <-> Acetyl-CoA + Dihydrolipoamide  (cytoplasm)
   Genes: BT_0311
Subsystem: Gluconeogenesis

1. L-1-Pyrroline-3-hydroxy-5-carboxylate spontaneous conversion to L-4-Hydroxyglutamate semialdehyde
   H2O + H+ + L-1-Pyrroline-3-hydroxy-5-carboxylate <-> L-4-hydroxyglutamic semialdehyde  (cytoplasm)
Subsystem: Glyoxylate Biosynthesis

1. Pyruvate phosphate dikinase, EC 2.7.9.1
   pyruvate + phosphate + ATP(4-) -> H+ + Phosphoenolpyruvate + AMP + Diphosphate  (cytoplasm)
   Genes: BT_0644
Subsystem: Central Metabolism

1. phosphopantothenate-cysteine ligase, EC 6.3.2, 6.3.2.5
   ATP(4-) + L-Cysteine + D-4'-Phosphopantothenate -> H+ + AMP + Diphosphate + N-((R)-4-Phosphopantothenoyl)-L-cysteine  (cytoplasm)
   Genes: BT_1362
Subsystem: CoA Biosynthesis

1. Phosphopantetheine adenylyltransferase (EC 2.7.7.3)
   H+ + ATP(4-) + Pantetheine 4'-phosphate <-> Diphosphate + Dephospho-CoA  (cytoplasm)
   Genes: BT_3034
Subsystem: COA SYNTHESIS

1. pyridoxine oxidase, EC 1.1.3.12, 1.4.3.5
   O2 + Pyridoxine <-> Hydrogen peroxide + Pyridoxal  (cytoplasm)
   Genes: BT_1577
Subsystem: Vitamin B6 metabolism

1. pyridoxal oxidase, EC 1.4.3.5
   2 H2O + Ammonium + 0.5 O2 + Pyridoxal <-> 2 Hydrogen peroxide + Pyridoxamine  (cytoplasm)
   Genes: BT_1577
Subsystem: Pyridoxine Metabolism

1. raffinose hydrolyzing enzyme, EC 3.2.1.26
   H2O + Raffinose -> D-Fructose + Melibiose  (cytoplasm)
   Genes: BT_1765
Subsystem: Raffinose Metabolism

1. RFAC HP
   ATP(4-) + ADP-L-glycero-D-manno-heptose -> H+ + ADP + ADP-L-glycero-D-manno-heptose-7-phosphate  (cytoplasm)
Subsystem: LPS Biosynthesis - adphep

1. sedoheptulose 7-phosphate isomerase (reversible)
   Sedoheptulose 7-phosphate <-> D-Glycero-D-manno-heptose 7-phosphate  (cytoplasm)
   Genes: BT_0475
Subsystem: Lipopolysaccharide biosynthesis

1. sulfate adenylyltransferase, EC 2.7.7.4
   H+ + ATP(4-) + Sulfate -> Diphosphate + Adenosine 5'-phosphosulfate  (cytoplasm)
   Genes: BT_0414 and BT_0415
Subsystem: Nucleotides

1. 2-succinyl-5-enolpyruvyl-6-hydroxy-3-cyclohexene-1-carboxylic-acid synthase
   H+ + 2-Oxoglutarate + Isochorismate -> CO2 + 2-Succinyl-5-enolpyruvyl-6-hydroxy-3-cyclohexene-1-carboxylate  (cytoplasm)
   Genes: BT_4701
Subsystem: Ubiquinone and other terpenoid-quinone biosynthesis

1. hydrogen peroxide reductase (thioredoxin), EC 1.11.1.15, 1.11.1.16
   Reduced thioredoxin + Hydrogen peroxide -> 2 H2O + Oxidized thioredoxin  (cytoplasm)
   Genes: BT_0218 or BT_0677 or BT_1456 or BT_1914 or BT_2229
Subsystem: Cofactor and Prosthetic Group Metabolism

1. Thioredoxin reductase
   H+ + NADPH + Oxidized thioredoxin <-> NADP+ + Reduced thioredoxin  (cytoplasm)
   Genes: BT_4336
Subsystem: Sulfur metabolism

1. (1S,2R)-1-C-(indol-3-yl)glycerol 3-phosphate
   C'-(3-Indolyl)-glycerol 3-phosphate <-> Glyceraldehyde 3-phosphate + Indole  (cytoplasm)
   Genes: BT_0527 and BT_0533
Subsystem: Tryptophan metabolism

1. UDP-N-acetylglucosamine acyltransferase
   R-3-hydroxypalmitoyl-[acyl-carrier protein] + UDP-N-acetyl-D-glucosamine <-> acyl carrier protein + UDP-3-O-(3-hydroxypalmetoyl)-N-acetylglucosamine  (cytoplasm)
   Genes: BT_3336 or BT_4205
2. UDP-3-O-acetylglucosamine deacetylase
   H2O + UDP-3-O-(3-hydroxypalmetoyl)-N-acetylglucosamine -> Acetate + UDP-3-O(3-hydroxypalmetoyl)-D-glucosamine  (cytoplasm)
Subsystem: LPS Biosynthesis

1. UDP-D-glucuronate decarboxylase, EC 4.1.1.35
   H+ + UDP-D-glucuronate -> CO2 + UDP-alpha-D-xylose(2-)  (cytoplasm)
   Genes: BT_1059
Subsystem: Nucleotide sugar metabolism

1. URFGTT, EC 2.1.1.163, 2.1.1.201
   S-Adenosyl-L-methionine + 2-Octaprenyl-6-methoxy-1,4-benzoquinone -> H+ + S-Adenosyl-L-homocysteine + 2-Octaprenyl-3-methyl-6-methoxy-1,4-benzoquinone  (cytoplasm)
   Genes: BT_0853 or BT_4216
Subsystem: Ubiquinone Biosynthesis